Pathway: Bacterial secretion system - Brucella abortus bv. 9 C68
KEGG pathway babu03070
Organism: Brucella abortus bv. 9 C68 (Prokaryotes > Bacteria > Alphaproteobacteria > Brucella)
Derived from the reference map by orthology, which does not show that the pathway is active here.
Class: Environmental Information Processing > Membrane transport

Gram-negative bacteria secrete a wide range of proteins whose functions include biogenesis of organelles, such as pilli and flagella, nutrient acquisition, virulence, and efflux of drugs and other toxins. Six distinct secretion systems have been shown to mediate protein export through the inner and outer membranes of Gram-negative bacteria. These pathways are highly conserved throughout the Gram-negative bacterial species. In Gram-positive bacteria, secreted proteins are commonly translocated across the single membrane by the Sec pathway or the two-arginine (Tat) pathway.

## Genes
- bepC (DK53_933): outer membrane efflux protein BepC [K12340]
- secD (DK53_1301): export membrane protein SecD [K12257]
- secD (DK53_885): export membrane protein SecD [K12257]
- secE (DK53_1230): preprotein translocase, SecE subunit [K03073]
- secG (DK53_1126): preprotein translocase, SecG subunit [K03075]
- secY (DK53_1196): preprotein translocase, SecY subunit [K03076]
- yajC (DK53_884): preprotein translocase, YajC subunit [K03210]
- yidC (DK53_2217): membrane protein insertase, YidC/Oxa1 family [K03217]
- secA (DK53_1868): preprotein translocase, SecA subunit [K03070; EC 7.4.2.8]
- ftsY (DK53_1859): signal recognition particle-docking protein FtsY [K03110]
- secB (DK53_1991): protein-export chaperone SecB [K03071]
- ffh (DK53_1756): signal recognition particle protein [K03106; EC 3.6.5.4]
- tatA (DK53_876): twin arginine-targeting translocase, TatA/E family protein [K03116]
- tatB (DK53_877): twin arginine-targeting protein translocase TatB [K03117]
- tatC (DK53_878): twin arginine-targeting protein translocase TatC [K03118]
- DK53_3065: transglycosylase SLT domain protein [K03194]
- DK53_3066: trbC/VIRB2 family protein [K03197]
- DK53_3067: type IV secretory pathway, VirB3-like family protein [K03198]
- virB5 (DK53_3069): P-type DNA transfer protein VirB5 [K03200]
- DK53_3071: putative traI protein [K03202]
- virB9 (DK53_3073): P-type conjugative transfer protein VirB9 [K03204]
- DK53_3070: trbL/VirB6 plasmid conjugal transfer family protein [K03201]
- virB8 (DK53_3072): type IV secretion system protein virB8 [K03203]
- DK53_3074: bacterial conjugation TrbI-like family protein [K03195]
- ptlC (DK53_3068): type IV secretion system protein ptlC [K03199; EC 7.4.2.8]
- virB11 (DK53_3075): P-type DNA transfer ATPase VirB11 [K03196; EC 7.4.2.8]

## Compounds on the reference map, across all species
ATP
